Cardiolipin Biosynthesis CL(10:0/10:0/18:0/20:0) (PW177193)

Organism: Homo sapiens
Category: Metabolic

Summary
Cardiolipin (CL) is an important component of the inner mitochondrial membrane where it constitutes about 20% of the total lipid composition. It is essential for the optimal function of numerous enzymes that are involved in mitochondrial energy metabolism (Wikipedia). Cardiolipin biosynthesis occurs mainly in the mitochondria, but there also exists an alternative synthesis route for CDP-diacylglycerol that takes place in the endoplasmic reticulum. This second route may supplement this pathway. All membrane-localized enzymes are coloured dark green in the image. First, dihydroxyacetone phosphate (or glycerone phosphate) from glycolysis is used by the cytosolic enzyme glycerol-3-phosphate dehydrogenase [NAD(+)] to synthesize sn-glycerol 3-phosphate. Second, the mitochondrial outer membrane enzyme glycerol-3-phosphate acyltransferase esterifies an acyl-group to the sn-1 position of sn-glycerol 3-phosphate to form 1-acyl-sn-glycerol 3-phosphate (lysophosphatidic acid or LPA). Third, the enzyme 1-acyl-sn-glycerol-3-phosphate acyltransferase converts LPA into phosphatidic acid (PA or 1,2-diacyl-sn-glycerol 3-phosphate) by esterifying an acyl-group to the sn-2 position of the glycerol backbone. PA is then transferred to the inner mitochondrial membrane to continue cardiolipin synthesis. Fourth, magnesium-dependent phosphatidate cytidylyltransferase catalyzes the conversion of PA into CDP-diacylglycerol. Fifth, CDP-diacylglycerol--glycerol-3-phosphate 3-phosphatidyltransferase synthesizes phosphatidylglycerophosphate (PGP). Sixth, phosphatidylglycerophosphatase and protein-tyrosine phosphatase dephosphorylates PGP to form phosphatidylglycerol (PG). Last, cardiolipin synthase catalyzes the synthesis of cardiolipin by transferring a phosphatidyl group from a second CDP-diacylglycerol to PG. It requires a divalent metal cation cofactor.

Proteins
Glycerol-3-phosphate dehydrogenase [NAD(+)], cytoplasmic (GPD1, P21695); 1-Acyl-sn-glycerol-3-phosphate acyltransferase epsilon (AGPAT5, Q9NUQ2); Phosphatidate cytidylyltransferase 2 (CDS2, O95674); CDP-diacylglycerol--glycerol-3-phosphate 3-phosphatidyltransferase, mitochondrial (PGS1, Q32NB8); Phosphatidylglycerophosphatase and protein-tyrosine phosphatase 1 (PTPMT1, Q8WUK0); Cardiolipin synthase (CRLS1, Q9UJA2); Glycerol-3-phosphate acyltransferase

Genes in the diagram
GPAM

Metabolites
CDP-DG(10:0/10:0); CDP-DG(18:0/20:0); CL(10:0/10:0/18:0/20:0); Coenzyme A; Cytidine monophosphate; Cytidine triphosphate; Decanoyl-CoA; Dihydroxyacetone phosphate; Glycerol 3-phosphate; Hydrogen Ion; LysoPA(10:0/0:0); NAD; NADH; PA(10:0/10:0); PG(16:0/16:0); PGP(10:0/10:0); Phosphate; Pyrophosphate; Water

Reactions among these elements
1. Dihydroxyacetone phosphate + NADH => Glycerol 3-phosphate + NAD; catalysed by Glycerol-3-phosphate dehydrogenase [NAD(+)], cytoplasmic (GPD1)
2. Decanoyl-CoA + Glycerol 3-phosphate => Coenzyme A + LysoPA(10:0/0:0); catalysed by Glycerol-3-phosphate acyltransferase (GPAM), glycerol-3-phosphate acyltransferase
3. LysoPA(10:0/0:0) + Decanoyl-CoA => Coenzyme A + PA(10:0/10:0); catalysed by 1-Acyl-sn-glycerol-3-phosphate acyltransferase epsilon

References
PMID 16678169, PMID 21173190, PMID 22409430, PMID 18238778, PMID 16460752